Nicotinate and nicotinamide metabolism in Helicobacter cetorum (strain ATCC BAA-540 / MIT 99-5656)
Subsystem of Path2Models BMID000000142418, a genome-scale metabolic model of Helicobacter cetorum (strain ATCC BAA-540 / MIT 99-5656). It holds 12 reactions and 7 genes.
The model assigns no subsystems; reactions are grouped by the KEGG pathway of their KEGG reaction, so a group may be only a fragment of its pathway. Arrows are two-way because the pipeline did not curate directions.

reaction | equation | compartment | EC | gene rule | PMID
glycerone phosphate:iminosuccinate alkyltransferase (cyclizing) | Iminoaspartate + glycerone phosphate <-> 2 H2O + quinolinate(2-) + phosphate | intracellular | 2.5.1.72 | HCD_04215 | -
Nicotinate-nucleotide:pyrophosphate phosphoribosyltransferase (carboxylating) | 2 H(+) + 5-phosphoribosyl diphosphate + quinolinate(2-) <-> diphosphate(3-) + CO(2) + nicotinate beta-D-ribonucleotide | intracellular | 2.4.2.19 | HCD_04220 | -
Nicotinate D-ribonucleotide phosphohydrolase | nicotinate beta-D-ribonucleotide + H2O <-> beta-D-ribosylnicotinate + phosphate | intracellular | 3.1.3.5 | HCD_05920 | -
Nicotinate D-ribonucleoside:orthophosphate ribosyltransferase | H(+) + nicotinate + alpha-D-ribose 1-phosphate(2-) <-> beta-D-ribosylnicotinate + phosphate | intracellular | 2.4.2.1 | HCD_02750 | -
ATP:nicotinamide-nucleotide adenylyltransferase | H(+) + nicotinate beta-D-ribonucleotide + ATP <-> diphosphate(3-) + deamido-NAD(2-) | intracellular | 2.7.7.1, 2.7.7.18 | HCD_04880 | -
deamido-NAD+:ammonia ligase (AMP-forming) | H(+) + diphosphate(3-) + AMP + NAD(+) <-> NH4(+) + ATP + deamido-NAD(2-) | intracellular | 6.3.1.5, 6.3.5.1 | HCD_02140 | -
Deamido-NAD+:L-glutamine amido-ligase (AMP-forming) | H2O + ATP + deamido-NAD(2-) + L-glutamine zwitterion <-> H(+) + diphosphate(3-) + AMP + NAD(+) + L-glutamate | intracellular | 6.3.1.5, 6.3.5.1 | HCD_02140 | -
ATP:nicotinamide-nucleotide adenylyltransferase | H(+) + ATP + beta-nicotinamide D-ribonucleotide <-> diphosphate(3-) + NAD(+) | intracellular | 2.7.7.1, 2.7.7.18 | HCD_04880 | -
ATP:NAD+ 2'-phosphotransferase | H(+) + NADP(+) + ADP <-> ATP + NAD(+) | intracellular | 2.7.1.23 | HCD_04730 | -
NADPH:NAD+ oxidoreductase | NADPH + NAD(+) <-> NADH(2-) + NADP(+) | intracellular | 1.6.1.1, 1.6.1.2 | HCD_04730 | -
Nicotinamide ribonucleotide phosphohydrolase | H2O + beta-nicotinamide D-ribonucleotide <-> beta-nicotinamide D-riboside + phosphate | intracellular | 3.1.3.5 | HCD_05920 | -
N-Ribosylnicotinamide:orthophosphate ribosyltransferase | H(+) + nicotinamide + alpha-D-ribose 1-phosphate(2-) <-> beta-nicotinamide D-riboside + phosphate | intracellular | 2.4.2.1 | HCD_02750 | -